sth (karynalysenko/systems_biology): Amino Acid Metabolism
Organism: an organism or community that the file does not name
5 reactions and 3 genes.
The model file names no subsystems; reactions are grouped by the subsystem or pathway that their identifiers have in BiGG, VMH, KEGG or MetaCyc, so a group may be only a fragment of its pathway.

1. L-2 hydroxyisocaproate dehydrogenase (2HXICDH)
   4 Methyl 2 oxopentanoate + H + Nicotinamide adenine dinucleotide reduced <-> L 2 hydroxyisocaproate + NAD+  (cytoplasm)
   Genes: CH8_0714

2. aspartate transaminase (ASPTA2)
   4 Hydroxy L glutamate + 2 Oxoglutarate <-> D 4 Hydroxy 2 oxoglutarate + L Glutamate  (cytoplasm)
   Genes: CH8_0900

3. ornithine transacetylase (ORNTAC), EC 2.3.1.35
   N2 Acetyl L ornithine + L Glutamate <-> N Acetyl L glutamate + L Ornithine  (cytoplasm)
   Genes: CH8_0519

4. aspartate transaminase (ASPTA4)
   2 Oxoglutarate + L Cysteine + H <-> L Glutamate + Mercaptopyruvate  (cytoplasm)
   Genes: CH8_0900

5. acetyldiaminopimelate transaminase (ADPTA)
   2 Oxoglutarate + N6 Acetyl LL 2 6 diaminoheptanedioate + H <-> N Acetyl L 2 amino 6 oxopimelate + L Glutamate  (cytoplasm)

Genes: CH8_0519, CH8_0714, CH8_0900